One subsystem of AGORA2 Escherichia coli KTE80, a genome-scale metabolic model of Escherichia coli KTE80, version 2.01: 33 reactions and 38 genes.

reaction | equation | compartment | EC | gene rule | PMID
3-hydroxycinnamate hydroxylase | 3-hydroxycinnamic acid + proton + Nicotinamide adenine dinucleotide - reduced + O2 -> 2,3-dihydroxicinnamic acid + Water + Nicotinamide adenine dinucleotide | cytosol | 1.14.13.- | A1UW_RS05130 | -
2,3-dihydroxycinnamate 1,2-dioxygenase | 2,3-dihydroxicinnamic acid + O2 -> proton + 2-hydroxy-6-ketononatrienedioate | cytosol | 1.13.11.16 | A1UW_RS05125 | -
2-hydroxy-6-ketononotrienedioate hydrolase | Water + 2-hydroxy-6-ketononatrienedioate -> Fumarate + proton + 2-Oxopent-4-enoate | cytosol | 3.7.1.14 | A1UW_RS05120 | -
2-oxopent-4-enoate hydratase | Water + 2-Oxopent-4-enoate -> 4-Hydroxy-2-oxopentanoate | cytosol | 4.2.1.80 | A1UW_RS05115 or WP_000160742.1 | -
4-hydroxy-2-oxopentanoate aldolase | 4-Hydroxy-2-oxopentanoate -> Acetaldehyde + Pyruvate | cytosol | 4.1.3.39 | (WP_001013499.1 or A1UW_RS05105) or (A1UW_RS05105 or WP_001013499.1) | -
3-(3-hydroxy-phenyl)propionate hydroxylase | 3-(3-hydroxy-phenyl)propionate + proton + Nicotinamide adenine dinucleotide - reduced + O2 -> 3-(2,3-Dihydroxyphenyl)propanoate + Water + Nicotinamide adenine dinucleotide | cytosol | 1.14.13.- | A1UW_RS05130 | -
2,3-dihydroxypheylpropionate 1,2-dioxygenase | 3-(2,3-Dihydroxyphenyl)propanoate + O2 -> proton + 2-Hydroxy-6-oxonona-2,4-diene-1,9-dioate | cytosol | 1.13.11.16 | A1UW_RS05125 | -
2-hydroxy-6-ketonona-2,4-dienedioic acid hydrolase | Water + 2-Hydroxy-6-oxonona-2,4-diene-1,9-dioate -> proton + 2-Oxopent-4-enoate + Succinate | cytosol | 3.7.1.- | A1UW_RS05120 | -
3-deoxy-D-arabino-heptulosonate 7-phosphate synthetase | D-Erythrose 4-phosphate + Water + Phosphoenolpyruvate -> 2-Dehydro-3-deoxy-D-arabino-heptonate 7-phosphate + hydrogenphosphate | cytosol | 4.1.2.15 | (A1UW_RS21910 or A1UW_RS17365 or A1UW_RS02930) and unknown genes | -
3-dehydroquinate synthase | 2-Dehydro-3-deoxy-D-arabino-heptonate 7-phosphate -> 3-Dehydroquinate + hydrogenphosphate | cytosol | 4.2.3.4 | WP_000439850.1 or A1UW_RS13045 | -
3-dehydroquinate dehydratase, irreversible | 3-Dehydroquinate -> 3-Dehydroshikimate + Water | cytosol | 4.2.1.10 | A1UW_RS21970 | -
shikimate dehydrogenase | 3-Dehydroshikimate + proton + Nicotinamide adenine dinucleotide phosphate - reduced <-> Nicotinamide adenine dinucleotide phosphate + Shikimate | cytosol | 1.1.1.25 | A1UW_RS13490 or A1UW_RS21975 or WP_000451230.1 or WP_000383491.1 | -
shikimate:NAD+ 3-oxidoreductase | Nicotinamide adenine dinucleotide + Shikimate <-> 3-Dehydroshikimate + proton + Nicotinamide adenine dinucleotide - reduced | cytosol | - | WP_000383491.1 | -
shikimate kinase | ATP + Shikimate -> ADP + proton + Shikimate 5-phosphate | cytosol | 2.7.1.71 | 1182687.3.3743_1.peg | -
3-phosphoshikimate 1-carboxyvinyltransferase | Phosphoenolpyruvate + Shikimate 5-phosphate <-> 5-O-(1-Carboxyvinyl)-3-phosphoshikimate + hydrogenphosphate | cytosol | 2.5.1.19 | 1182687.3.929_6.peg | -
chorismate synthase | 5-O-(1-Carboxyvinyl)-3-phosphoshikimate -> chorismate + hydrogenphosphate | cytosol | 4.2.3.5 | 1182687.3.2558.peg | -
chorismate mutase | chorismate -> Prephenate | cytosol | 5.4.99.5 | 1182687.3.2812_10_13.peg or 1182687.3.2813_10_23.peg | -
L-arogenate aminotransferase | L-Arogenate + 2-Oxoglutarate <-> L-glutamate + Prephenate | cytosol | - | A1UW_RS14455 or WP_001309772.1 | -
Phenylalanine Transaminase | 2-Oxoglutarate + L-phenylalanine <-> L-glutamate + keto-phenylpyruvate | cytosol | 2.6.1.1, 2.6.1.42, 2.6.1.5, 2.6.1.57, 2.6.1.58, 2.6.1.9 | 1182687.3.1545_21.peg or 1182687.3.2202_20.peg or 1182687.3.2882_21.peg or 1182687.3.4599_16.peg or 1182687.3.949_21.peg | -
L-arogenate:2-oxoglutarate aminotransferase | L-Arogenate + Oxaloacetate <-> L-aspartate + Prephenate | cytosol | 2.6.1.57 | 1182687.3.1545_21.peg or 1182687.3.2202_20.peg or 1182687.3.2882_21.peg or 1182687.3.4599_16.peg or 1182687.3.949_21.peg | -
prephenate dehydratase | proton + Prephenate -> Carbon dioxide + Water + keto-phenylpyruvate | cytosol | 4.2.1.51 | 1182687.3.2812_10_13.peg | -
L-quinate:NADP+ 3-oxidoreductase | Nicotinamide adenine dinucleotide phosphate + Quinate <-> 3-Dehydroquinate + proton + Nicotinamide adenine dinucleotide phosphate - reduced | cytosol | - | WP_000383491.1 | -
Quinate:NAD+ 5-oxidoreductase | Nicotinamide adenine dinucleotide + Quinate <-> 3-Dehydroquinate + proton + Nicotinamide adenine dinucleotide - reduced | cytosol | - | WP_000383491.1 | -
Melilotate 3-monooxygenase | proton + Melilotate + Nicotinamide adenine dinucleotide - reduced + O2 -> 3-(2,3-Dihydroxyphenyl)propanoate + Water + Nicotinamide adenine dinucleotide | cytosol | 1.14.13.4 | A1UW_RS05130 | -
Phenylacetate Coenzyme A Ligase | ATP + Coenzyme A + phenylacetate -> AMP + phenylacetyl-CoA(4-) + Diphosphate | cytosol | 6.2.1.30 | - | -
predicted multicomponent oxygenase/reductase subunit for phenylacetic acid degradation | Water + O2 + phenylacetyl-CoA(4-) -> cis-dihydrodiol derivative of phenylacetyl-CoA | cytosol | 1.14.13.149 | - | -
Beta-ketoadipyl-CoA thiolase | Coenzyme A + cis-dihydrodiol derivative of phenylacetyl-CoA + Water -> Acetyl-CoA + 3-hydroxyadipyl-CoA | cytosol | 2.3.1.16 | - | -
L-Phenylalanine Carboxy-Lyase | proton + L-phenylalanine -> Carbon dioxide + 2-phenylethanamine | cytosol | 4.1.1.28, 4.1.1.53 | A1UW_RS09740 or WP_001005579.1 | -
Phenylpropanoate Dioxygenase | proton + Nicotinamide adenine dinucleotide - reduced + O2 + Phenylpropanoate -> cis-3-(3-carboxyethyl)-3,5-cyclohexadiene-1,2-diol + Nicotinamide adenine dinucleotide | cytosol | 1.14.12.19 | A1UW_RS17670 or A1UW_RS17665 or (A1UW_RS17660 and A1UW_RS17650) | -
2,3-dihydroxyphenylpropionate dehydrogenase | cis-3-(3-carboxyethyl)-3,5-cyclohexadiene-1,2-diol + Nicotinamide adenine dinucleotide -> 3-(2,3-Dihydroxyphenyl)propanoate + proton + Nicotinamide adenine dinucleotide - reduced | cytosol | 1.3.1.87 | A1UW_RS17655 | -
L-Phenylalanine ammonia-lyase | L-phenylalanine <-> trans-Cinnamate + Ammonium | cytosol | - | A1UW_RS0126460 or WP_001316209.1 | -
Cinnamate dioxygenase | trans-Cinnamate + proton + Nicotinamide adenine dinucleotide - reduced + O2 -> cis-3-(3-carboxyethenyl)-3,5-cyclohexadiene-1,2-diol + Nicotinamide adenine dinucleotide | cytosol | 1.14.12.19, 1.14.12.- | A1UW_RS17670 or A1UW_RS17665 | -
2,3-dihydroxycinnamate dehydrogenase | cis-3-(3-carboxyethenyl)-3,5-cyclohexadiene-1,2-diol + Nicotinamide adenine dinucleotide -> 2,3-dihydroxicinnamic acid + proton + Nicotinamide adenine dinucleotide - reduced | cytosol | 1.3.1.87 | A1UW_RS17655 | -

Genes: A1UW_RS05130, 1182687.3.2812_10_13.peg, 1182687.3.2813_10_23.peg, 1182687.3.2558.peg, A1UW_RS17670, A1UW_RS17665, A1UW_RS21910, A1UW_RS17365, A1UW_RS02930, A1UW_RS17655, A1UW_RS05125, WP_000439850.1, A1UW_RS13045, A1UW_RS21970, A1UW_RS05120, WP_001013499.1, A1UW_RS05105, A1UW_RS14455, WP_001309772.1, 1182687.3.1545_21.peg, 1182687.3.2202_20.peg, 1182687.3.2882_21.peg, 1182687.3.4599_16.peg, 1182687.3.949_21.peg, A1UW_RS05115, WP_000160742.1, A1UW_RS09740, WP_001005579.1, A1UW_RS17660, A1UW_RS17650, 1182687.3.929_6.peg, A1UW_RS0126460, WP_001316209.1, WP_000383491.1, A1UW_RS13490, A1UW_RS21975, WP_000451230.1, 1182687.3.3743_1.peg

Subsystem: Phenylalanine metabolism